One subsystem of AGORA2 Enterococcus faecalis TX1342, a genome-scale metabolic model of Enterococcus faecalis TX1342, version 2.01: 17 reactions and 8 genes.

1. (S)-2-methylbutanoyl-CoA:enzyme N6-(dihydrolipoyl)lysine S-(2-methylbutanoyl)transferase, EC 2.3.1.168
   2-methylbutanoyl-CoA(4-) + dihydrolipoamide <-> S-(2-Methylbutanoyl)-dihydrolipoamide + CoA  (cytosol)
   Genes: HMPREF9518_RS15335
   MetaNetX MNXR80058

2. 3-methylbutanoyl-CoA:enzyme N6-(dihydrolipoyl)lysine, EC 2.3.1.168
   dihydrolipoamide + Isovaleryl-CoA <-> S-(2-Methylbutanoyl)-dihydrolipoamide + CoA  (cytosol)
   Genes: HMPREF9518_RS15335
   MetaNetX MNXR80105

3. LPAMMBT2, EC 1.2.4.4
   2-Methyl-1-hydroxybutyl-TPP + lipoamide <-> S-(2-Methylbutanoyl)-dihydrolipoamide + Thiamine diphosphate  (cytosol)
   Genes: HMPREF9518_RS15340 and HMPREF9518_RS15345
   MetaNetX MNXR80309

4. Branched-chain alpha-keto acid dehydrogenase, E1 component, beta subunit (EC 1.2.4.4)
   3-methyl-2-oxobutanoate + H+ + Thiamine diphosphate -> 2-Methyl-1-hydroxypropyl-TPP + CO2  (cytosol)
   Genes: HMPREF9518_RS15340 and HMPREF9518_RS15345
   MetaNetX MNXR75110

5. LPAMMPT, EC 1.2.4.4
   2-Methyl-1-hydroxypropyl-TPP + lipoamide <-> S-(2-Methylpropanoyl)-dihydrolipoamide + Thiamine diphosphate  (cytosol)
   Genes: HMPREF9518_RS15340 and HMPREF9518_RS15345
   MetaNetX MNXR80306

6. 2-methylpropanoyl-coa[c]:enzyme N6-(dihydrolipoyl)lysine, EC 2.3.1.168
   dihydrolipoamide + isobutyryl-CoA(4-) <-> S-(2-Methylpropanoyl)-dihydrolipoamide + CoA  (cytosol)
   Genes: HMPREF9518_RS15335
   MetaNetX MNXR79575

7. 3 methyl 2 oxopentanoate decarboxylase, EC 1.2.4.4
   3-methyl-2-oxopentanoate + H+ + Thiamine diphosphate -> 2-Methyl-1-hydroxybutyl-TPP + CO2  (cytosol)
   Genes: HMPREF9518_RS15345 and HMPREF9518_RS15340
   MetaNetX MNXR80308

8. 4-methyl-2-oxopentanoate decarboxylase, EC 1.2.4.4
   4-methyl-2-oxopentanoate + H+ + Thiamine diphosphate -> 3-Methyl-1-hydroxybutyl-TPP + CO2  (cytosol)
   Genes: HMPREF9518_RS15340 and HMPREF9518_RS15345
   MetaNetX MNXR75112

9. LPAMMBT, EC 1.2.4.4
   3-Methyl-1-hydroxybutyl-TPP + lipoamide <-> S-(3-Methylbutanoyl)-dihydrolipoamide + Thiamine diphosphate  (cytosol)
   Genes: HMPREF9518_RS15340 and HMPREF9518_RS15345
   MetaNetX MNXR80307

10. pyruvatethiamin diphosphate acetaldehydetransferase, EC 2.2.1.6
   H+ + Pyruvate + Thiamine diphosphate -> CO2 + Hydroxy ethyl Thiamin diphosphate  (cytosol)
   Genes: HMPREF9518_RS13425 or (HMPREF9518_RS14180 and HMPREF9518_RS14175)
   MetaNetX MNXR73600

11. 2-Acetolactate pyruvate-lyase (carboxylating), EC 2.2.1.6
   (S)-2-Acetolactate + Thiamine diphosphate <-> Hydroxy ethyl Thiamin diphosphate + Pyruvate  (cytosol)
   Genes: HMPREF9518_RS13425
   MetaNetX MNXR70454

12. Lipoamide synthase, EC 1.2.4.1
   S-Acetyldihydrolipoamide + Thiamine diphosphate -> Hydroxy ethyl Thiamin diphosphate + lipoamide  (cytosol)
   Genes: HMPREF9518_RS14180 and HMPREF9518_RS14175
   MetaNetX MNXR79609

13. Isoleucine Transaminase, EC 2.6.1.42
   2-Oxoglutarate + L-isoleucine <-> 3-methyl-2-oxopentanoate + L-glutamate  (cytosol)
   Genes: HMPREF9518_RS16005
   Rhea 24804; KEGG R02199; MetaNetX MNXR96228

14. Leucine Transaminase, EC 2.6.1.42, 2.6.1.6, 2.6.1.67
   2-Oxoglutarate + L-leucine <-> 4-methyl-2-oxopentanoate + L-glutamate  (cytosol)
   Genes: HMPREF9518_RS16005
   Rhea 18324; KEGG R01090; MetaNetX MNXR96229

15. Valine Transaminase, EC 2.6.1.42, 2.6.1.6
   2-Oxoglutarate + L-valine <-> 3-methyl-2-oxobutanoate + L-glutamate  (cytosol)
   Genes: HMPREF9518_RS16005
   KEGG R01214; MetaNetX MNXR96230

16. methylmalonate-semialdehyde dehydrogenase, EC 1.2.1.27
   2-methyl-3-oxopropanoate + CoA + NAD+ -> CO2 + NADH + Propanoyl-CoA  (cytosol)
   Genes: HMPREF9518_RS13165
   MetaNetX MNXR3609

17. methylmalonate-semialdehyde dehydrogenase (malonic semialdehyde), EC 1.2.1.27
   CoA + 3-oxopropanoate + NAD+ -> Acetyl-CoA + CO2 + NADH  (cytosol)
   Genes: HMPREF9518_RS13165
   MetaNetX MNXR3607

Genes: HMPREF9518_RS15335, HMPREF9518_RS15340, HMPREF9518_RS15345, HMPREF9518_RS13425, HMPREF9518_RS14180, HMPREF9518_RS14175, HMPREF9518_RS16005, HMPREF9518_RS13165

Subsystem: Valine, leucine, and isoleucine metabolism